# De Novo Triacylglycerol Biosynthesis TG(20:2(11Z,14Z)/16:1(9Z)/22:4(7Z,10Z,13Z,16Z)) (PW142715)

Organism: Mus musculus
Category: Metabolic
Propagated by homology from PW035466

## Description
A triglyceride (TG, triacylglycerol, TAG, or triacylglyceride) is an ester derived from glycerol and three fatty acids. Triglycerides are the main constituents of body fat in humans and other animals, as well as vegetable fat. They are also present in the blood to enable the bidirectional transference of adipose fat and blood glucose from the liver, and are a major component of human skin oils. (Wikipedia) De novo biosynthesis of triglycerides is also known as the phosphatidic acid pathway, and it is mainly associated with the liver and adipose tissue. All membrane-localized enzymes are coloured dark green in the image. First, dihydroxyacetone phosphate (or glycerone phosphate) from glycolysis is used by the cytosolic enzyme glycerol-3-phosphate dehydrogenase [NAD(+)] to synthesize sn-glycerol 3-phosphate. Second, the mitochondrial outer membrane enzyme glycerol-3-phosphate acyltransferase esterifies an acyl-group to the sn-1 position of sn-glycerol 3-phosphate to form 1-acyl-sn-glycerol 3-phosphate (lysophosphatidic acid or LPA). The next three steps are localized to the endoplasmic reticulum membrane. The enzyme 1-acyl-sn-glycerol-3-phosphate acyltransferase converts LPA into phosphatidic acid (1,2-diacyl-sn-glycerol 3-phosphate) by esterifying an acyl-group to the sn-2 position of the glycerol backbone. Next, magnesium-dependent phosphatidate phosphatase catalyzes the conversion of phosphatidic acid into diacylglycerol. Last, the enzyme diacylglycerol O-acyltransferase synthesizes triacylglycerol from diacylglycerol and a fatty acyl-CoA.

## Reactions among these elements
1. Dihydroxyacetone phosphate + NADH => Glycerol 3-phosphate + NAD; enzyme: Glycerol-3-phosphate dehydrogenase [NAD(+)], cytoplasmic (Gpd1)
2. Eicosadienoyl-CoA + Glycerol 3-phosphate => Coenzyme A + LysoPA(20:2(11Z,14Z)/0:0); enzyme: Glycerol-3-phosphate acyltransferase (Gpam)
3. LysoPA(20:2(11Z,14Z)/0:0) + Palmitoleyl-CoA => Coenzyme A + PA(20:2(11Z,14Z)/16:1(9Z)); enzyme: 1-Acyl-sn-glycerol-3-phosphate acyltransferase
4. PA(20:2(11Z,14Z)/16:1(9Z)) + Water => DG(20:2(11Z,14Z)/16:1(9Z)/0:0) + Phosphate; enzyme: Phosphatidate phosphatase
5. DG(20:2(11Z,14Z)/16:1(9Z)/0:0) + Adrenoyl-CoA => TG(20:2(11Z,14Z)/16:1(9Z)/22:4(7Z,10Z,13Z,16Z)) + Coenzyme A; enzyme: Diacylglycerol O-acyltransferase

## Proteins
Glycerol-3-phosphate dehydrogenase [NAD(+)], cytoplasmic (Gpd1, P13707); Glycerol-3-phosphate dehydrogenase [NAD(+)], cytoplasmic (Gpd1, Q5DTS5); Glycerol-3-phosphate acyltransferase; 1-acyl-sn-glycerol-3-phosphate acyltransferase

## Genes in the diagram
Gpam, Agpat1, Lpin1, Dgat1

## Metabolites
Adrenoyl-CoA; Coenzyme A; DG(20:2(11Z,14Z)/16:1(9Z)/0:0); Dihydroxyacetone phosphate; Eicosadienoyl-CoA; Glycerol 3-phosphate; Hydrogen Ion; LysoPA(20:2(11Z,14Z)/0:0); NAD; NADH; PA(20:2(11Z,14Z)/16:1(9Z)); Palmitoleyl-CoA; Phosphate; TG(20:2(11Z,14Z)/16:1(9Z)/22:4(7Z,10Z,13Z,16Z)); Water